One subsystem of AGORA2 Escherichia coli O45 H2 str 03 EN 705, a genome-scale metabolic model of Escherichia coli O45 H2 str 03 EN 705, version 2.01: 1136 reactions (part 1 of 5).

1. 1,5-Diaminopentane diffusion extracellular to periplasm
   1,5-Diaminopentane [extracellular space] <-> 1,5-Diaminopentane [periplasm]

2. Lysine/Cadaverine antiporter, periplasmatic
   1,5-Diaminopentane [cytosol] + proton [periplasm] + L-lysine [periplasm] <-> 1,5-Diaminopentane [periplasm] + proton [cytosol] + L-lysine [cytosol]

3. L-lysine reversible transport via proton symport, periplasmatic
   proton [periplasm] + L-lysine [periplasm] <-> proton [cytosol] + L-lysine [cytosol]

4. L-lysine transport out via proton antiport (cytoplasm to extracellular), periplasmatic
   proton [periplasm] + L-lysine [cytosol] -> proton [cytosol] + L-lysine [periplasm]

5. L-lysine diffusion extracellular to periplasm
   L-lysine [extracellular space] <-> L-lysine [periplasm]

6. 1,5-Diaminopentane (cadaverine) export, periplasmatic
   1,5-Diaminopentane [cytosol] -> 1,5-Diaminopentane [periplasm]

7. 1-hydroxy S-ibuprofen-glucuronide diffusion extracellular to periplasm
   1-hydroxy S-ibuprofen-glucuronide [extracellular space] <-> 1-hydroxy S-ibuprofen-glucuronide [periplasm]

8. Glucuronate transport in via proton symport (in),1-hydroxy S-ibuprofen-glucuronide, periplasmatic
   1-hydroxy S-ibuprofen-glucuronide [periplasm] + proton [periplasm] -> 1-hydroxy S-ibuprofen-glucuronide [cytosol] + proton [cytosol]

9. beta-glucuronidase reaction product export,1-hydroxy S-ibuprofen, periplasmatic
   1-hydroxy S-ibuprofen [cytosol] -> 1-hydroxy S-ibuprofen [periplasm]

10. 1-hydroxy S-ibuprofen diffusion extracellular to periplasm
   1-hydroxy S-ibuprofen [extracellular space] <-> 1-hydroxy S-ibuprofen [periplasm]

11. 1-OH-midazolam-glucuronide diffusion extracellular to periplasm
   1-OH-midazolam-glucuronide [extracellular space] <-> 1-OH-midazolam-glucuronide [periplasm]

12. Glucuronate transport in via proton symport 1-OH-midazolam-glucuronide, periplasmatic
   1-OH-midazolam-glucuronide [periplasm] + proton [periplasm] -> 1-OH-midazolam-glucuronide [cytosol] + proton [cytosol]

13. beta-glucuronidase reaction product export 1-OH-midazolam, periplasmatic
   1-OH-midazolam [cytosol] -> 1-OH-midazolam [periplasm]

14. 1-OH-midazolam diffusion extracellular to periplasm
   1-OH-midazolam [extracellular space] <-> 1-OH-midazolam [periplasm]

15. 2-Dehydro-3-deoxy-D-gluconate diffusion extracellular to periplasm
   2-Dehydro-3-deoxy-D-gluconate [extracellular space] <-> 2-Dehydro-3-deoxy-D-gluconate [periplasm]

16. 2-dehydro-3-deoxy-D-gluconate transport via proton symport, reversible, periplasmatic
   2-Dehydro-3-deoxy-D-gluconate [periplasm] + proton [periplasm] <-> 2-Dehydro-3-deoxy-D-gluconate [cytosol] + proton [cytosol]

17. 2-Demethylmenaquinone 8 diffusion extracellular to periplasm
   2-Demethylmenaquinone 8 [extracellular space] <-> 2-Demethylmenaquinone 8 [periplasm]

18. 2-Demethylmenaquinone 8 uptake via ABC transporter, periplasmatic
   2-Demethylmenaquinone 8 [periplasm] + ATP [cytosol] + Water [cytosol] -> 2-Demethylmenaquinone 8 [cytosol] + ADP [cytosol] + proton [cytosol] + hydrogenphosphate [cytosol]

19. 2-hydroxy-atorvastatin-acyl-glucuronide diffusion extracellular to periplasm
   2-hydroxy-atorvastatin-acyl-glucuronide [extracellular space] <-> 2-hydroxy-atorvastatin-acyl-glucuronide [periplasm]

20. Glucuronate transport in via proton symport 2-hydroxy-atorvastatin-acyl-glucuronide, periplasmatic
   2-hydroxy-atorvastatin-acyl-glucuronide [periplasm] + proton [periplasm] -> 2-hydroxy-atorvastatin-acyl-glucuronide [cytosol] + proton [cytosol]

21. beta-glucuronidase reaction product export 2-hydroxy-atorvastatin-acid / ortho-hydroxy-atorvastatin acid, periplasmatic
   2-hydroxy-atorvastatin-acid / ortho-hydroxy-atorvastatin acid [cytosol] -> 2-hydroxy-atorvastatin-acid / ortho-hydroxy-atorvastatin acid [periplasm]

22. 2-hydroxy-atorvastatin-acid / ortho-hydroxy-atorvastatin acid diffusion extracellular to periplasm
   2-hydroxy-atorvastatin-acid / ortho-hydroxy-atorvastatin acid [extracellular space] <-> 2-hydroxy-atorvastatin-acid / ortho-hydroxy-atorvastatin acid [periplasm]

23. 2-hydroxy-atorvastatin-lactone-glucuronide diffusion extracellular to periplasm
   2-hydroxy-atorvastatin-lactone-glucuronide [extracellular space] <-> 2-hydroxy-atorvastatin-lactone-glucuronide [periplasm]

24. Glucuronate transport in via proton symport 2-hydroxy-atorvastatin-lactone-glucuronide, periplasmatic
   2-hydroxy-atorvastatin-lactone-glucuronide [periplasm] + proton [periplasm] -> 2-hydroxy-atorvastatin-lactone-glucuronide [cytosol] + proton [cytosol]

25. beta-glucuronidase reaction product export 2-hydroxy-atorvastatin-lactone / ortho-hydroxy-atorvastatin lactone, periplasmatic
   2-hydroxy-atorvastatin-lactone / ortho-hydroxy-atorvastatin lactone [cytosol] -> 2-hydroxy-atorvastatin-lactone / ortho-hydroxy-atorvastatin lactone [periplasm]

26. 2-hydroxy-atorvastatin-lactone / ortho-hydroxy-atorvastatin lactone diffusion extracellular to periplasm
   2-hydroxy-atorvastatin-lactone / ortho-hydroxy-atorvastatin lactone [extracellular space] <-> 2-hydroxy-atorvastatin-lactone / ortho-hydroxy-atorvastatin lactone [periplasm]

27. 2-hydroxy S-ibuprofen-glucuronide diffusion extracellular to periplasm
   2-hydroxy S-ibuprofen-glucuronide [extracellular space] <-> 2-hydroxy S-ibuprofen-glucuronide [periplasm]

28. Glucuronate transport in via proton symport (in),2-hydroxy S-ibuprofen-glucuronide, periplasmatic
   2-hydroxy S-ibuprofen-glucuronide [periplasm] + proton [periplasm] -> 2-hydroxy S-ibuprofen-glucuronide [cytosol] + proton [cytosol]

29. beta-glucuronidase reaction product export,2-hydroxy-S-ibuprofen, periplasmatic
   2-hydroxy-S-ibuprofen [cytosol] -> 2-hydroxy-S-ibuprofen [periplasm]

30. 2-hydroxy-S-ibuprofen diffusion extracellular to periplasm
   2-hydroxy-S-ibuprofen [extracellular space] <-> 2-hydroxy-S-ibuprofen [periplasm]

31. 2-Hydroxyphenylacetate diffusion extracellular to periplasm
   2-Hydroxyphenylacetate [extracellular space] <-> 2-Hydroxyphenylacetate [periplasm]

32. 2-Hydroxyphenylacetate transport in via proton symport reversible, periplasmatic
   2-Hydroxyphenylacetate [periplasm] + proton [periplasm] <-> 2-Hydroxyphenylacetate [cytosol] + proton [cytosol]

33. 2-Oxobutanoate diffusion extracellular to periplasm
   2-Oxobutanoate [extracellular space] <-> 2-Oxobutanoate [periplasm]

34. 2-Oxobutanoate transport via proton symport, reversible, periplasmatic
   2-Oxobutanoate [periplasm] + proton [periplasm] <-> 2-Oxobutanoate [cytosol] + proton [cytosol]

35. 2-Hydroxy Carbamazepine Glucuronide diffusion extracellular to periplasm
   2-Hydroxy Carbamazepine Glucuronide [extracellular space] <-> 2-Hydroxy Carbamazepine Glucuronide [periplasm]

36. Glucuronate transport in via proton symport 2-Hydroxy Carbamazepine Glucuronide, periplasmatic
   2-Hydroxy Carbamazepine Glucuronide [periplasm] + proton [periplasm] -> 2-Hydroxy Carbamazepine Glucuronide [cytosol] + proton [cytosol]

37. beta-glucuronidase reaction product export 2-Hydroxycarbamazepine, periplasmatic
   2-Hydroxycarbamazepine [cytosol] -> 2-Hydroxycarbamazepine [periplasm]

38. 2-Hydroxycarbamazepine diffusion extracellular to periplasm
   2-Hydroxycarbamazepine [extracellular space] <-> 2-Hydroxycarbamazepine [periplasm]

39. 2-Hydroxymetronidazole Glucuronide diffusion extracellular to periplasm
   2-Hydroxymetronidazole Glucuronide [extracellular space] <-> 2-Hydroxymetronidazole Glucuronide [periplasm]

40. Glucuronate transport in via proton symport 2-Hydroxymetronidazole Glucuronide, periplasmatic
   2-Hydroxymetronidazole Glucuronide [periplasm] + proton [periplasm] -> 2-Hydroxymetronidazole Glucuronide [cytosol] + proton [cytosol]

41. beta-glucuronidase reaction product export 2-Hydroxymetronidazole, periplasmatic
   2-Hydroxymetronidazole [cytosol] -> 2-Hydroxymetronidazole [periplasm]

42. 2-Hydroxymetronidazole diffusion extracellular to periplasm
   2-Hydroxymetronidazole [extracellular space] <-> 2-Hydroxymetronidazole [periplasm]

43. (3,4-dihydroxyphenyl)acetate diffusion extracellular to periplasm
   (3,4-dihydroxyphenyl)acetate [extracellular space] <-> (3,4-dihydroxyphenyl)acetate [periplasm]

44. (3,4-dihydroxyphenyl)acetate transport in via proton symport reversible, periplasmatic
   (3,4-dihydroxyphenyl)acetate [periplasm] + proton [periplasm] <-> (3,4-dihydroxyphenyl)acetate [cytosol] + proton [cytosol]

45. L-dopa diffusion extracellular to periplasm
   L-dopa [extracellular space] <-> L-dopa [periplasm]

46. L-Dopa/Dopamine antiport, periplasmatic
   L-dopa [periplasm] + Dopamine [cytosol] <-> L-dopa [cytosol] + Dopamine [periplasm]

47. Dopamine diffusion extracellular to periplasm
   Dopamine [extracellular space] <-> Dopamine [periplasm]

48. 3-hydroxy S-ibuprofen-glucuronide diffusion extracellular to periplasm
   3-hydroxy S-ibuprofen-glucuronide [extracellular space] <-> 3-hydroxy S-ibuprofen-glucuronide [periplasm]

49. Glucuronate transport in via proton symport (in),3-hydroxy S-ibuprofen-glucuronide, periplasmatic
   3-hydroxy S-ibuprofen-glucuronide [periplasm] + proton [periplasm] -> 3-hydroxy S-ibuprofen-glucuronide [cytosol] + proton [cytosol]

50. beta-glucuronidase reaction product export,3-hydroxy S-ibuprofen, periplasmatic
   3-hydroxy S-ibuprofen [cytosol] -> 3-hydroxy S-ibuprofen [periplasm]

51. 3-hydroxy S-ibuprofen diffusion extracellular to periplasm
   3-hydroxy S-ibuprofen [extracellular space] <-> 3-hydroxy S-ibuprofen [periplasm]

52. 3-Hydroxyphenylacetate diffusion extracellular to periplasm
   3-Hydroxyphenylacetate [extracellular space] <-> 3-Hydroxyphenylacetate [periplasm]

53. 3-Hydroxyphenylacetate transport in via proton symport reversible, periplasmatic
   3-Hydroxyphenylacetate [periplasm] + proton [periplasm] <-> 3-Hydroxyphenylacetate [cytosol] + proton [cytosol]

54. beta-glucuronidase reaction product export 3-methoxy-acetaminophen, periplasmatic
   3-methoxy-acetaminophen [cytosol] -> 3-methoxy-acetaminophen [periplasm]

55. 3-methoxy-acetaminophen diffusion extracellular to periplasm
   3-methoxy-acetaminophen [extracellular space] <-> 3-methoxy-acetaminophen [periplasm]

56. 3-Hydroxy Carbamazepine Glucuronide diffusion extracellular to periplasm
   3-Hydroxy Carbamazepine Glucuronide [extracellular space] <-> 3-Hydroxy Carbamazepine Glucuronide [periplasm]

57. Glucuronate transport in via proton symport 3-Hydroxy Carbamazepine Glucuronide, periplasmatic
   3-Hydroxy Carbamazepine Glucuronide [periplasm] + proton [periplasm] -> 3-Hydroxy Carbamazepine Glucuronide [cytosol] + proton [cytosol]

58. beta-glucuronidase reaction product export 3-Hydroxycarbamazepine, periplasmatic
   3-Hydroxycarbamazepine [cytosol] -> 3-Hydroxycarbamazepine [periplasm]

59. 3-Hydroxycarbamazepine diffusion extracellular to periplasm
   3-Hydroxycarbamazepine [extracellular space] <-> 3-Hydroxycarbamazepine [periplasm]

60. 3-Hydroxydesloratadine Glucuronide diffusion extracellular to periplasm
   3-Hydroxydesloratadine Glucuronide [extracellular space] <-> 3-Hydroxydesloratadine Glucuronide [periplasm]

61. Glucuronate transport in via proton symport 3-Hydroxydesloratadine Glucuronide, periplasmatic
   3-Hydroxydesloratadine Glucuronide [periplasm] + proton [periplasm] -> 3-Hydroxydesloratadine Glucuronide [cytosol] + proton [cytosol]

62. beta-glucuronidase reaction product export 3-Hydroxydesloratadine, periplasmatic
   3-Hydroxydesloratadine [cytosol] -> 3-Hydroxydesloratadine [periplasm]

63. 3-Hydroxydesloratadine diffusion extracellular to periplasm
   3-Hydroxydesloratadine [extracellular space] <-> 3-Hydroxydesloratadine [periplasm]

64. 3-Hydroxy N-Desethylamiodarone Glucuronide (3-Hydroxy_MDEA_Glc) (M15) diffusion extracellular to periplasm
   3-Hydroxy N-Desethylamiodarone Glucuronide (3-Hydroxy_MDEA_Glc) (M15) [extracellular space] <-> 3-Hydroxy N-Desethylamiodarone Glucuronide (3-Hydroxy_MDEA_Glc) (M15) [periplasm]

65. Glucuronate transport in via proton symport 3-Hydroxy N-Desethylamiodarone Glucuronide (3-Hydroxy_MDEA_Glc) (M15), periplasmatic
   3-Hydroxy N-Desethylamiodarone Glucuronide (3-Hydroxy_MDEA_Glc) (M15) [periplasm] + proton [periplasm] -> 3-Hydroxy N-Desethylamiodarone Glucuronide (3-Hydroxy_MDEA_Glc) (M15) [cytosol] + proton [cytosol]

66. beta-glucuronidase reaction product export 3-Hydroxy N-Desethylamiodarone (3-Hydroxy_MDEA) (M8), periplasmatic
   3-Hydroxy N-Desethylamiodarone (3-Hydroxy_MDEA) (M8) [cytosol] -> 3-Hydroxy N-Desethylamiodarone (3-Hydroxy_MDEA) (M8) [periplasm]

67. 3-Hydroxy N-Desethylamiodarone (3-Hydroxy_MDEA) (M8) diffusion extracellular to periplasm
   3-Hydroxy N-Desethylamiodarone (3-Hydroxy_MDEA) (M8) [extracellular space] <-> 3-Hydroxy N-Desethylamiodarone (3-Hydroxy_MDEA) (M8) [periplasm]

68. 3-Hydroxymorphinan O-Glucuronide diffusion extracellular to periplasm
   3-Hydroxymorphinan O-Glucuronide [extracellular space] <-> 3-Hydroxymorphinan O-Glucuronide [periplasm]

69. Glucuronate transport in via proton symport 3-Hydroxymorphinan O-Glucuronide, periplasmatic
   3-Hydroxymorphinan O-Glucuronide [periplasm] + proton [periplasm] -> 3-Hydroxymorphinan O-Glucuronide [cytosol] + proton [cytosol]

70. beta-glucuronidase reaction product export 3-Hydroxymorphinan, periplasmatic
   3-Hydroxymorphinan [cytosol] -> 3-Hydroxymorphinan [periplasm]

71. 3-Hydroxymorphinan diffusion extracellular to periplasm
   3-Hydroxymorphinan [extracellular space] <-> 3-Hydroxymorphinan [periplasm]

72. 4-Aminobutanoate diffusion extracellular to periplasm
   4-Aminobutanoate [extracellular space] <-> 4-Aminobutanoate [periplasm]

73. 4-aminobutyrate reversible transport in via proton symport, irreversible, periplasmatic
   4-Aminobutanoate [periplasm] + proton [periplasm] -> 4-Aminobutanoate [cytosol] + proton [cytosol]

74. 4-aminobutyrate/glutamate antiport, periplasmatic
   4-Aminobutanoate [cytosol] + L-glutamate [periplasm] <-> 4-Aminobutanoate [periplasm] + L-glutamate [cytosol]

75. 4-Aminobenzoate diffusion extracellular to periplasm
   4-Aminobenzoate [extracellular space] <-> 4-Aminobenzoate [periplasm]

76. 4-aminobenzoic acid transport via proton symport, periplasmatic
   4-Aminobenzoate [periplasm] + proton [periplasm] -> 4-Aminobenzoate [cytosol] + proton [cytosol]

77. 4-Dehydroxytempol 1-O-Glucuronide diffusion extracellular to periplasm
   4-Dehydroxytempol 1-O-Glucuronide [extracellular space] <-> 4-Dehydroxytempol 1-O-Glucuronide [periplasm]

78. Glucuronate transport in via proton symport 4-Dehydroxytempol 1-O-Glucuronide, periplasmatic
   4-Dehydroxytempol 1-O-Glucuronide [periplasm] + proton [periplasm] -> 4-Dehydroxytempol 1-O-Glucuronide [cytosol] + proton [cytosol]

79. beta-glucuronidase reaction product export 4-Dehydroxytempol, periplasmatic
   4-Dehydroxytempol [cytosol] -> 4-Dehydroxytempol [periplasm]

80. 4-Dehydroxytempol diffusion extracellular to periplasm
   4-Dehydroxytempol [extracellular space] <-> 4-Dehydroxytempol [periplasm]

81. 4-OH-midazolam-glucuronide diffusion extracellular to periplasm
   4-OH-midazolam-glucuronide [extracellular space] <-> 4-OH-midazolam-glucuronide [periplasm]

82. Glucuronate transport in via proton symport 4-OH-midazolam-glucuronide, periplasmatic
   4-OH-midazolam-glucuronide [periplasm] + proton [periplasm] -> 4-OH-midazolam-glucuronide [cytosol] + proton [cytosol]

83. beta-glucuronidase reaction product export 4-OH-midazolam, periplasmatic
   4-OH-midazolam [cytosol] -> 4-OH-midazolam [periplasm]

84. 4-OH-midazolam diffusion extracellular to periplasm
   4-OH-midazolam [extracellular space] <-> 4-OH-midazolam [periplasm]

85. 4-Hydroxydiclofenac Glucuronide diffusion extracellular to periplasm
   4-Hydroxydiclofenac Glucuronide [extracellular space] <-> 4-Hydroxydiclofenac Glucuronide [periplasm]

86. Glucuronate transport in via proton symport 4-Hydroxydiclofenac Glucuronide, periplasmatic
   4-Hydroxydiclofenac Glucuronide [periplasm] + proton [periplasm] -> 4-Hydroxydiclofenac Glucuronide [cytosol] + proton [cytosol]

87. beta-glucuronidase reaction product export 4-Hydroxydiclofenac, periplasmatic
   4-Hydroxydiclofenac [cytosol] -> 4-Hydroxydiclofenac [periplasm]

88. 4-Hydroxydiclofenac diffusion extracellular to periplasm
   4-Hydroxydiclofenac [extracellular space] <-> 4-Hydroxydiclofenac [periplasm]

89. 4-Hydroxybenzyl Ketoprofen Glucuronide diffusion extracellular to periplasm
   4-Hydroxybenzyl Ketoprofen Glucuronide [extracellular space] <-> 4-Hydroxybenzyl Ketoprofen Glucuronide [periplasm]

90. Glucuronate transport in via proton symport 4-Hydroxybenzyl Ketoprofen Glucuronide, periplasmatic
   4-Hydroxybenzyl Ketoprofen Glucuronide [periplasm] + proton [periplasm] -> 4-Hydroxybenzyl Ketoprofen Glucuronide [cytosol] + proton [cytosol]

91. beta-glucuronidase reaction product export 4-Hydroxybenzyl Ketoprofen, periplasmatic
   4-Hydroxybenzyl Ketoprofen [cytosol] -> 4-Hydroxybenzyl Ketoprofen [periplasm]

92. 4-Hydroxybenzyl Ketoprofen diffusion extracellular to periplasm
   4-Hydroxybenzyl Ketoprofen [extracellular space] <-> 4-Hydroxybenzyl Ketoprofen [periplasm]

93. 4-Hydroxy Levamisole Glucuronide diffusion extracellular to periplasm
   4-Hydroxy Levamisole Glucuronide [extracellular space] <-> 4-Hydroxy Levamisole Glucuronide [periplasm]

94. Glucuronate transport in via proton symport 4-Hydroxy Levamisole Glucuronide, periplasmatic
   4-Hydroxy Levamisole Glucuronide [periplasm] + proton [periplasm] -> 4-Hydroxy Levamisole Glucuronide [cytosol] + proton [cytosol]

95. beta-glucuronidase reaction product export 4-Hydroxy Levamisole (M1), periplasmatic
   4-Hydroxy Levamisole (M1) [cytosol] -> 4-Hydroxy Levamisole (M1) [periplasm]

96. 4-Hydroxy Levamisole (M1) diffusion extracellular to periplasm
   4-Hydroxy Levamisole (M1) [extracellular space] <-> 4-Hydroxy Levamisole (M1) [periplasm]

97. 4-Hydroxymethamphetamine Glucuronide diffusion extracellular to periplasm
   4-Hydroxymethamphetamine Glucuronide [extracellular space] <-> 4-Hydroxymethamphetamine Glucuronide [periplasm]

98. Glucuronate transport in via proton symport 4-Hydroxymethamphetamine Glucuronide, periplasmatic
   4-Hydroxymethamphetamine Glucuronide [periplasm] + proton [periplasm] -> 4-Hydroxymethamphetamine Glucuronide [cytosol] + proton [cytosol]

99. beta-glucuronidase reaction product export 4-Hydroxymethamphetamine, periplasmatic
   4-Hydroxymethamphetamine [cytosol] -> 4-Hydroxymethamphetamine [periplasm]

100. 4-Hydroxymethamphetamine diffusion extracellular to periplasm
   4-Hydroxymethamphetamine [extracellular space] <-> 4-Hydroxymethamphetamine [periplasm]

101. 4-Hydroxypropranolol Glucuronide diffusion extracellular to periplasm
   4-Hydroxypropranolol Glucuronide [extracellular space] <-> 4-Hydroxypropranolol Glucuronide [periplasm]

102. Glucuronate transport in via proton symport 4-Hydroxypropranolol Glucuronide, periplasmatic
   4-Hydroxypropranolol Glucuronide [periplasm] + proton [periplasm] -> 4-Hydroxypropranolol Glucuronide [cytosol] + proton [cytosol]

103. beta-glucuronidase reaction product export 4-Hydroxypropanolol, periplasmatic
   4-Hydroxypropanolol [cytosol] -> 4-Hydroxypropanolol [periplasm]

104. 4-Hydroxypropanolol diffusion extracellular to periplasm
   4-Hydroxypropanolol [extracellular space] <-> 4-Hydroxypropanolol [periplasm]

105. 4-Hydroxy Triazolam Glucuronide diffusion extracellular to periplasm
   4-Hydroxy Triazolam Glucuronide [extracellular space] <-> 4-Hydroxy Triazolam Glucuronide [periplasm]

106. Glucuronate transport in via proton symport 4-Hydroxy Triazolam Glucuronide, periplasmatic
   4-Hydroxy Triazolam Glucuronide [periplasm] + proton [periplasm] -> 4-Hydroxy Triazolam Glucuronide [cytosol] + proton [cytosol]

107. beta-glucuronidase reaction product export 4-Hydroxytriazolam, periplasmatic
   4-Hydroxytriazolam [cytosol] -> 4-Hydroxytriazolam [periplasm]

108. 4-Hydroxytriazolam diffusion extracellular to periplasm
   4-Hydroxytriazolam [extracellular space] <-> 4-Hydroxytriazolam [periplasm]

109. 4-Hydroxyvoriconazole Glucuronide diffusion extracellular to periplasm
   4-Hydroxyvoriconazole Glucuronide [extracellular space] <-> 4-Hydroxyvoriconazole Glucuronide [periplasm]

110. Glucuronate transport in via proton symport 4-Hydroxyvoriconazole Glucuronide, periplasmatic
   4-Hydroxyvoriconazole Glucuronide [periplasm] + proton [periplasm] -> 4-Hydroxyvoriconazole Glucuronide [cytosol] + proton [cytosol]

111. beta-glucuronidase reaction product export 4-Hydroxyvoriconazole, periplasmatic
   4-Hydroxyvoriconazole [cytosol] -> 4-Hydroxyvoriconazole [periplasm]

112. 4-Hydroxyvoriconazole diffusion extracellular to periplasm
   4-Hydroxyvoriconazole [extracellular space] <-> 4-Hydroxyvoriconazole [periplasm]

113. 5-Fluorouracil diffusion extracellular to periplasm
   5-Fluorouracil [extracellular space] <-> 5-Fluorouracil [periplasm]

114. 5-Fluorouracil transport via Faciliated Diffusion, periplasmatic
   5-Fluorouracil [periplasm] <-> 5-Fluorouracil [cytosol]

115. 5-Methyltetrahydrofolate diffusion extracellular to periplasm
   5-Methyltetrahydrofolate [extracellular space] <-> 5-Methyltetrahydrofolate [periplasm]

116. 5-hydroxy-fluvastatin-glucuronide diffusion extracellular to periplasm
   5-hydroxy-fluvastatin-glucuronide [extracellular space] <-> 5-hydroxy-fluvastatin-glucuronide [periplasm]

117. Glucuronate transport in via proton symport 5-hydroxy-fluvastatin-glucuronide, periplasmatic
   5-hydroxy-fluvastatin-glucuronide [periplasm] + proton [periplasm] -> 5-hydroxy-fluvastatin-glucuronide [cytosol] + proton [cytosol]

118. beta-glucuronidase reaction product export 5-hydroxy-fluvastatin, periplasmatic
   5-hydroxy-fluvastatin [cytosol] -> 5-hydroxy-fluvastatin [periplasm]

119. 5-hydroxy-fluvastatin diffusion extracellular to periplasm
   5-hydroxy-fluvastatin [extracellular space] <-> 5-hydroxy-fluvastatin [periplasm]

120. 5-Hydroxy-Sulfapyridine-O-Glucuronide diffusion extracellular to periplasm
   5-Hydroxy-Sulfapyridine-O-Glucuronide [extracellular space] <-> 5-Hydroxy-Sulfapyridine-O-Glucuronide [periplasm]

121. Glucuronate transport in via proton symport 5-Hydroxy-Sulfapyridine-O-Glucuronide, periplasmatic
   5-Hydroxy-Sulfapyridine-O-Glucuronide [periplasm] + proton [periplasm] -> 5-Hydroxy-Sulfapyridine-O-Glucuronide [cytosol] + proton [cytosol]

122. beta-glucuronidase reaction product export 5-Hydroxy-Sulfapyridine, periplasmatic
   5-Hydroxy-Sulfapyridine [cytosol] -> 5-Hydroxy-Sulfapyridine [periplasm]

123. 5-Hydroxy-Sulfapyridine diffusion extracellular to periplasm
   5-Hydroxy-Sulfapyridine [extracellular space] <-> 5-Hydroxy-Sulfapyridine [periplasm]

124. 6-beta-OH-gliclazide-glucuronide diffusion extracellular to periplasm
   6-beta-OH-gliclazide-glucuronide [extracellular space] <-> 6-beta-OH-gliclazide-glucuronide [periplasm]

125. Glucuronate transport in via proton symport 6-beta-OH-gliclazide-glucuronide, periplasmatic
   6-beta-OH-gliclazide-glucuronide [periplasm] + proton [periplasm] -> 6-beta-OH-gliclazide-glucuronide [cytosol] + proton [cytosol]

126. beta-glucuronidase reaction product export 6-beta-OH-gliclazide, periplasmatic
   6-beta-OH-gliclazide [cytosol] -> 6-beta-OH-gliclazide [periplasm]

127. 6-beta-OH-gliclazide diffusion extracellular to periplasm
   6-beta-OH-gliclazide [extracellular space] <-> 6-beta-OH-gliclazide [periplasm]

128. 6-hydroxy-fluvastatin-glucuronide diffusion extracellular to periplasm
   6-hydroxy-fluvastatin-glucuronide [extracellular space] <-> 6-hydroxy-fluvastatin-glucuronide [periplasm]

129. Glucuronate transport in via proton symport 6-hydroxy-fluvastatin-glucuronide, periplasmatic
   6-hydroxy-fluvastatin-glucuronide [periplasm] + proton [periplasm] -> 6-hydroxy-fluvastatin-glucuronide [cytosol] + proton [cytosol]

130. beta-glucuronidase reaction product export 6-hydroxy-fluvastatin, periplasmatic
   6-hydroxy-fluvastatin [cytosol] -> 6-hydroxy-fluvastatin [periplasm]

131. 6-hydroxy-fluvastatin diffusion extracellular to periplasm
   6-hydroxy-fluvastatin [extracellular space] <-> 6-hydroxy-fluvastatin [periplasm]

132. 7-Aminoclonazepam diffusion extracellular to periplasm
   7-Aminoclonazepam [extracellular space] <-> 7-Aminoclonazepam [periplasm]

133. 7-beta-OH-gliclazide-glucuronide diffusion extracellular to periplasm
   7-beta-OH-gliclazide-glucuronide [extracellular space] <-> 7-beta-OH-gliclazide-glucuronide [periplasm]

134. Glucuronate transport in via proton symport (in),7-beta-OH-gliclazide-glucuronide, periplasmatic
   7-beta-OH-gliclazide-glucuronide [periplasm] + proton [periplasm] -> 7-beta-OH-gliclazide-glucuronide [cytosol] + proton [cytosol]

135. beta-glucuronidase reaction product export,7-beta-OH-gliclazide, periplasmatic
   7-beta-OH-gliclazide [cytosol] -> 7-beta-OH-gliclazide [periplasm]

136. 7-beta-OH-gliclazide diffusion extracellular to periplasm
   7-beta-OH-gliclazide [extracellular space] <-> 7-beta-OH-gliclazide [periplasm]

137. 7-Dehydrochenodeoxycholate diffusion extracellular to periplasm
   7-Dehydrochenodeoxycholate [extracellular space] <-> 7-Dehydrochenodeoxycholate [periplasm]

138. 3alpha,12alpha-Dihydroxy-7-oxo-5beta-cholanate diffusion extracellular to periplasm
   3alpha,12alpha-Dihydroxy-7-oxo-5beta-cholanate [extracellular space] <-> 3alpha,12alpha-Dihydroxy-7-oxo-5beta-cholanate [periplasm]

139. Bile acid transport, 7-Dehydrocholate, periplasmatic
   3alpha,12alpha-Dihydroxy-7-oxo-5beta-cholanate [periplasm] + proton [periplasm] <-> 3alpha,12alpha-Dihydroxy-7-oxo-5beta-cholanate [cytosol] + proton [cytosol]

140. 7-hydroxy-Efavirenz Glucuronide diffusion extracellular to periplasm
   7-hydroxy-Efavirenz Glucuronide [extracellular space] <-> 7-hydroxy-Efavirenz Glucuronide [periplasm]

141. Glucuronate transport in via proton symport 7-hydroxy-Efavirenz Glucuronide, periplasmatic
   7-hydroxy-Efavirenz Glucuronide [periplasm] + proton [periplasm] -> 7-hydroxy-Efavirenz Glucuronide [cytosol] + proton [cytosol]

142. beta-glucuronidase reaction product export 7-hydroxy-Efavirenz, periplasmatic
   7-hydroxy-Efavirenz [cytosol] -> 7-hydroxy-Efavirenz [periplasm]

143. 7-hydroxy-Efavirenz diffusion extracellular to periplasm
   7-hydroxy-Efavirenz [extracellular space] <-> 7-hydroxy-Efavirenz [periplasm]

144. 8,14-Dihydroxyefavirenz Glucuronide diffusion extracellular to periplasm
   8,14-Dihydroxyefavirenz Glucuronide [extracellular space] <-> 8,14-Dihydroxyefavirenz Glucuronide [periplasm]

145. Glucuronate transport in via proton symport 8 14-Dihydroxyefavirenz Glucuronide, periplasmatic
   8,14-Dihydroxyefavirenz Glucuronide [periplasm] + proton [periplasm] -> 8,14-Dihydroxyefavirenz Glucuronide [cytosol] + proton [cytosol]

146. beta-glucuronidase reaction product export 8 14-Dihydroxyefavirenz, periplasmatic
   8,14-Dihydroxyefavirenz [cytosol] -> 8,14-Dihydroxyefavirenz [periplasm]

147. 8,14-Dihydroxyefavirenz diffusion extracellular to periplasm
   8,14-Dihydroxyefavirenz [extracellular space] <-> 8,14-Dihydroxyefavirenz [periplasm]

148. 8-hydroxy-Efavirenz Glucuronide diffusion extracellular to periplasm
   8-hydroxy-Efavirenz Glucuronide [extracellular space] <-> 8-hydroxy-Efavirenz Glucuronide [periplasm]

149. Glucuronate transport in via proton symport 8-hydroxy-Efavirenz Glucuronide, periplasmatic
   8-hydroxy-Efavirenz Glucuronide [periplasm] + proton [periplasm] -> 8-hydroxy-Efavirenz Glucuronide [cytosol] + proton [cytosol]

150. beta-glucuronidase reaction product export 8-hydroxy-Efavirenz, periplasmatic
   8-hydroxy-Efavirenz [cytosol] -> 8-hydroxy-Efavirenz [periplasm]

151. 8-hydroxy-Efavirenz diffusion extracellular to periplasm
   8-hydroxy-Efavirenz [extracellular space] <-> 8-hydroxy-Efavirenz [periplasm]

152. acetaldehyde diffusion extracellular to periplasm
   Acetaldehyde [extracellular space] <-> Acetaldehyde [periplasm]

153. Acetaldehyde Reversible Transport, periplasmatic
   Acetaldehyde [periplasm] <-> Acetaldehyde [cytosol]

154. N-acetyl-D-glucosamine diffusion extracellular to periplasm
   N-acetyl-D-glucosamine [extracellular space] <-> N-acetyl-D-glucosamine [periplasm]

155. N-Acetyl-D-glucosamine transport via PEP:Pyr PTS, periplasmatic
   N-acetyl-D-glucosamine [periplasm] + Phosphoenolpyruvate [cytosol] -> N-acetyl-D-glucosamine 6-phosphate(2-) [cytosol] + Pyruvate [cytosol]

156. Acetaminophen glucuronide diffusion extracellular to periplasm
   Acetaminophen glucuronide [extracellular space] <-> Acetaminophen glucuronide [periplasm]

157. Glucuronate transport in via proton symport Acetaminophen glucuronide, periplasmatic
   Acetaminophen glucuronide [periplasm] + proton [periplasm] -> Acetaminophen glucuronide [cytosol] + proton [cytosol]

158. Acetaminophen Glucuronide diffusion extracellular to periplasm
   Acetaminophen Glucuronide [extracellular space] <-> Acetaminophen Glucuronide [periplasm]

159. Glucuronate transport in via proton symport Acetaminophen Glucuronide, periplasmatic
   Acetaminophen Glucuronide [periplasm] + proton [periplasm] -> Acetaminophen Glucuronide [cytosol] + proton [cytosol]

160. beta-glucuronidase reaction product export Acetaminophen, periplasmatic
   acetaminophen/ paracetamol [cytosol] -> acetaminophen/ paracetamol [periplasm]

161. acetaminophen/ paracetamol diffusion extracellular to periplasm
   acetaminophen/ paracetamol [extracellular space] <-> acetaminophen/ paracetamol [periplasm]

162. Acetyl 4-Aminobenzoylglycine Glucuronide diffusion extracellular to periplasm
   Acetyl 4-Aminobenzoylglycine Glucuronide [extracellular space] <-> Acetyl 4-Aminobenzoylglycine Glucuronide [periplasm]

163. Glucuronate transport in via proton symport Acetyl 4-Aminobenzoylglycine Glucuronide, periplasmatic
   Acetyl 4-Aminobenzoylglycine Glucuronide [periplasm] + proton [periplasm] -> Acetyl 4-Aminobenzoylglycine Glucuronide [cytosol] + proton [cytosol]

164. beta-glucuronidase reaction product export Acetyl 4-Aminobenzoylglycine, periplasmatic
   Acetyl 4-Aminobenzoylglycine [cytosol] -> Acetyl 4-Aminobenzoylglycine [periplasm]

165. Acetyl 4-Aminobenzoylglycine diffusion extracellular to periplasm
   Acetyl 4-Aminobenzoylglycine [extracellular space] <-> Acetyl 4-Aminobenzoylglycine [periplasm]

166. acetate diffusion extracellular to periplasm
   Acetate [extracellular space] <-> Acetate [periplasm]

167. acetate transporter, periplasmatic
   Acetate [periplasm] <-> Acetate [cytosol]

168. Adenosine diffusion extracellular to periplasm
   Adenosine [extracellular space] <-> Adenosine [periplasm]

169. Adenosine Transport Cnt3, periplasmatic
   Adenosine [periplasm] + proton [periplasm] <-> Adenosine [cytosol] + proton [cytosol]

170. Adenosylcobalamin diffusion extracellular to periplasm
   Adenosylcobalamin [extracellular space] <-> Adenosylcobalamin [periplasm]

171. Adenosylcobalamin transport via ABC system, periplasmatic
   Adenosylcobalamin [periplasm] + ATP [cytosol] + Water [cytosol] -> Adenosylcobalamin [cytosol] + ADP [cytosol] + proton [cytosol] + hydrogenphosphate [cytosol]

172. Release of B12 by SIMPle Diffusion, periplasmatic
   Adenosylcobalamin [cytosol] -> Adenosylcobalamin [periplasm]

173. 2-Oxoglutarate diffusion extracellular to periplasm
   2-Oxoglutarate [extracellular space] <-> 2-Oxoglutarate [periplasm]

174. 2-oxoglutarate reversible transport via symport, periplasmatic
   2-Oxoglutarate [periplasm] + proton [periplasm] <-> 2-Oxoglutarate [cytosol] + proton [cytosol]

175. L-alanyl-L-aspartate diffusion extracellular to periplasm
   L-alanyl-L-aspartate [extracellular space] <-> L-alanyl-L-aspartate [periplasm]

176. L-alanyl-L-aspartate transport via ABC system, periplasmatic
   L-alanyl-L-aspartate [periplasm] + ATP [cytosol] + Water [cytosol] -> ADP [cytosol] + L-alanyl-L-aspartate [cytosol] + proton [cytosol] + hydrogenphosphate [cytosol]

177. L-alanyl-L-glutamine diffusion extracellular to periplasm
   L-alanyl-L-glutamine [extracellular space] <-> L-alanyl-L-glutamine [periplasm]

178. L-alanyl-L-glutamine transport via ABC system, periplasmatic
   L-alanyl-L-glutamine [periplasm] + ATP [cytosol] + Water [cytosol] -> ADP [cytosol] + L-alanyl-L-glutamine [cytosol] + proton [cytosol] + hydrogenphosphate [cytosol]

179. L-alanyl-L-glutamate diffusion extracellular to periplasm
   L-alanyl-L-glutamate [extracellular space] <-> L-alanyl-L-glutamate [periplasm]

180. L-alanyl-L-glutamate transport via ABC system, periplasmatic
   L-alanyl-L-glutamate [periplasm] + ATP [cytosol] + Water [cytosol] -> ADP [cytosol] + L-alanyl-L-glutamate [cytosol] + proton [cytosol] + hydrogenphosphate [cytosol]

181. L-alanylglycine diffusion extracellular to periplasm
   L-alanylglycine [extracellular space] <-> L-alanylglycine [periplasm]

182. L-alanylglycine transport via ABC system, periplasmatic
   L-alanylglycine [periplasm] + ATP [cytosol] + Water [cytosol] -> ADP [cytosol] + L-alanylglycine [cytosol] + proton [cytosol] + hydrogenphosphate [cytosol]

183. L-alanyl-L-histidine diffusion extracellular to periplasm
   L-alanyl-L-histidine [extracellular space] <-> L-alanyl-L-histidine [periplasm]

184. L-alanyl-L-histidine transport via ABC system, periplasmatic
   L-alanyl-L-histidine [periplasm] + ATP [cytosol] + Water [cytosol] -> ADP [cytosol] + L-alanyl-L-histidine [cytosol] + proton [cytosol] + hydrogenphosphate [cytosol]

185. L-alanyl-L-leucine diffusion extracellular to periplasm
   L-alanyl-L-leucine [extracellular space] <-> L-alanyl-L-leucine [periplasm]

186. L-alanyl-L-leucine transport via ABC system, periplasmatic
   L-alanyl-L-leucine [periplasm] + ATP [cytosol] + Water [cytosol] -> ADP [cytosol] + L-alanyl-L-leucine [cytosol] + proton [cytosol] + hydrogenphosphate [cytosol]

187. L-alanyl-L-threonine diffusion extracellular to periplasm
   L-alanyl-L-threonine [extracellular space] <-> L-alanyl-L-threonine [periplasm]

188. L-alanyl-L-threonine transport via ABC system, periplasmatic
   L-alanyl-L-threonine [periplasm] + ATP [cytosol] + Water [cytosol] -> ADP [cytosol] + L-alanyl-L-threonine [cytosol] + proton [cytosol] + hydrogenphosphate [cytosol]

189. D-alanine diffusion extracellular to periplasm
   D-alanine [extracellular space] <-> D-alanine [periplasm]

190. D-Alanine Transport via Proton Symport, periplasmatic
   D-alanine [periplasm] + proton [periplasm] <-> D-alanine [cytosol] + proton [cytosol]

191. L-alanine diffusion extracellular to periplasm
   L-alanine [extracellular space] <-> L-alanine [periplasm]

192. Transport of Alanine via Pat4, periplasmatic
   L-alanine [periplasm] <-> L-alanine [cytosol]

193. L-alanine transport in via proton symport, periplasmatic
   L-alanine [periplasm] + proton [periplasm] -> L-alanine [cytosol] + proton [cytosol]

194. Allantoin diffusion extracellular to periplasm
   Allantoin [extracellular space] <-> Allantoin [periplasm]

195. Allatoin transport in via proton symport, periplasmatic
   Allantoin [periplasm] + proton [periplasm] <-> Allantoin [cytosol] + proton [cytosol]

196. 4-Hydroxyalprazolam Glucuronide diffusion extracellular to periplasm
   4-Hydroxyalprazolam Glucuronide [extracellular space] <-> 4-Hydroxyalprazolam Glucuronide [periplasm]

197. Glucuronate transport in via proton symport 4-Hydroxyalprazolam Glucuronide, periplasmatic
   4-Hydroxyalprazolam Glucuronide [periplasm] + proton [periplasm] -> 4-Hydroxyalprazolam Glucuronide [cytosol] + proton [cytosol]

198. beta-glucuronidase reaction product export 4-Hydroxyalprazolam, periplasmatic
   4-Hydroxyalprazolam [cytosol] -> 4-Hydroxyalprazolam [periplasm]

199. 4-Hydroxyalprazolam diffusion extracellular to periplasm
   4-Hydroxyalprazolam [extracellular space] <-> 4-Hydroxyalprazolam [periplasm]

200. Alpha-Hydroxyalprazolam Glucuronide diffusion extracellular to periplasm
   Alpha-Hydroxyalprazolam Glucuronide [extracellular space] <-> Alpha-Hydroxyalprazolam Glucuronide [periplasm]

201. Glucuronate transport in via proton symport Alpha-Hydroxyalprazolam Glucuronide, periplasmatic
   Alpha-Hydroxyalprazolam Glucuronide [periplasm] + proton [periplasm] -> Alpha-Hydroxyalprazolam Glucuronide [cytosol] + proton [cytosol]

202. beta-glucuronidase reaction product export Alpha-Hydroxyalprazolam, periplasmatic
   Alpha-Hydroxyalprazolam [cytosol] -> Alpha-Hydroxyalprazolam [periplasm]

203. Alpha-Hydroxyalprazolam diffusion extracellular to periplasm
   Alpha-Hydroxyalprazolam [extracellular space] <-> Alpha-Hydroxyalprazolam [periplasm]

204. Desmethylalfentanil Glucuronide (AM14 Glucuronide) diffusion extracellular to periplasm
   Desmethylalfentanil Glucuronide (AM14 Glucuronide) [extracellular space] <-> Desmethylalfentanil Glucuronide (AM14 Glucuronide) [periplasm]

205. Glucuronate transport in via proton symport Desmethylalfentanil Glucuronide (AM14 Glucuronide), periplasmatic
   Desmethylalfentanil Glucuronide (AM14 Glucuronide) [periplasm] + proton [periplasm] -> Desmethylalfentanil Glucuronide (AM14 Glucuronide) [cytosol] + proton [cytosol]

206. beta-glucuronidase reaction product export Desmethylalfentanil (AM14), periplasmatic
   Desmethylalfentanil (AM14) [cytosol] -> Desmethylalfentanil (AM14) [periplasm]

207. Desmethylalfentanil (AM14) diffusion extracellular to periplasm
   Desmethylalfentanil (AM14) [extracellular space] <-> Desmethylalfentanil (AM14) [periplasm]

208. beta-glucuronidase reaction product export AM1c (cyclosporine), periplasmatic
   AM1c (cyclosporine) [cytosol] -> AM1c (cyclosporine) [periplasm]

209. AM1c (cyclosporine) diffusion extracellular to periplasm
   AM1c (cyclosporine) [extracellular space] <-> AM1c (cyclosporine) [periplasm]

210. AM1c-glucuronide (cyclosporine) diffusion extracellular to periplasm
   AM1c-glucuronide (cyclosporine) [extracellular space] <-> AM1c-glucuronide (cyclosporine) [periplasm]

211. Glucuronate transport in via proton symport AM1c-glucuronide (cyclosporine), periplasmatic
   AM1c-glucuronide (cyclosporine) [periplasm] + proton [periplasm] -> AM1c-glucuronide (cyclosporine) [cytosol] + proton [cytosol]

Subsystem: Transport, periplasmatic